Cardiolipin Biosynthesis CL(15:1(9Z)/15:1(9Z)/18:1(11Z)/24:1(11Z)) (SMP0011436, PW012294)

Organism: Saccharomyces cerevisiae
Category: Metabolic

Description:
The biosynthesis of cardiolipin (CL) begins in the endoplasmic reticulum. Glycerone phosphate interacts with an NADPH resulting in the release of NADP and glycerol 3-phosphate. Glycerol 3-phosphate reacts with glycerol-3-phosphate O-acyltransferase resulting in the release of 1-acyl-sn-glycerol 3-phosphate (lysophosphatidic acid or LysoPA). The resulting compound reacts with an acyl-CoA via lysophosphatidate acyltransferase, resulting in the release of a phosphatidic acid (PA or 1,2-diacyl-sn-glycerol 3-phosphate). Phosphatidic acid is transported to the mitochondrial outer membrane. Once in, it gets transported into the mitochondrial inner membrane. The phosphatidic acid reacts with cytidine triphosphate through a phosphatidate cytidyltransferase resulting in the release of a CDP-diacylglycerol (CDP-DG). The resulting compound reacts with a glycerol 3-phosphate through a CDP-diacylglycerol-glycerol-3-phosphate 3-phosphatidyltransferase resulting in the release of cytidine monophosphate and phosphatidylglycerophosphate (PGP). PGP reacts with phosphatidylglycerophosphatase GEP4 resulting in the release of phosphatidylglycerol (PG). PG reacts with a CDP-DG through a cardiolipin synthase resulting in the release of CL and cytidine monophosphate. Cardiolipin remodelling begins with the removal of an acyl chain to form 1-monolysocardiolipin (1-MLCL) via the lipase Cld1p. This is followed by the enzyme Taz1p transferring an acyl chain from a phospholipid (e.g. phosphatidylcholine) to reform cardiolipin.

Reactions:
1. Hydrogen Ion + Glycerone phosphate + NADPH => NADP + Glycerol 3-phosphate
2. (2E)-Hexadecenoyl-CoA + Glycerol 3-phosphate => Coenzyme A + 1-palmitoylglycerol 3-phosphate; catalyst: Glycerol-3-phosphate O-acyltransferase (GPT2, SCT1)
3. Palmityl-CoA + 1-palmitoylglycerol 3-phosphate => Coenzyme A + PA(15:1(9Z)/15:1(9Z)); catalyst: oleoyl-CoA: lysophosphatidate acyltransferase (LOA1, ALE1, TGL4, SLC1, TGL5)
4. Transport: PA(15:1(9Z)/15:1(9Z)) [Mitochondrial Outer Membrane] => PA(15:1(9Z)/15:1(9Z)) [Inner Membrane]; transporter: Ups1/Mdm35p heterodimer (UPS1, MDM35)
5. Transport: PA(15:1(9Z)/15:1(9Z)) [Endoplasmic Reticulum] => PA(15:1(9Z)/15:1(9Z)) [Mitochondrial Outer Membrane]; transporter: ERMES COMPLEX (MMM1, MDM12, MDM10, MDM34)
6. Cytidine triphosphate + Hydrogen Ion + PA(15:1(9Z)/15:1(9Z)) => CDP-DG(15:1(9Z)/15:1(9Z)) + Pyrophosphate; catalyst: Phosphatidate cytidylyltransferase (CDS1, TAM41); EC 2.7.7.41
7. CDP-DG(15:1(9Z)/15:1(9Z)) + Glycerol 3-phosphate => PGP(15:1(9Z)/15:1(9Z)) + Cytidine monophosphate + Hydrogen Ion; catalyst: CDP-diacylglycerol--glycerol-3-phosphate 3-phosphatidyltransferase (PGS1); EC 2.7.8.5
8. PGP(15:1(9Z)/15:1(9Z)) + Water => PG(15:1(9Z)/15:1(9Z)) + Phosphate; catalyst: Phosphatidylglycerophosphatase GEP4, mitochondrial (GEP4); EC 3.1.3.27
9. PG(15:1(9Z)/15:1(9Z)) + CDP-DG(18:1(11Z)/24:1(11Z)) => Cytidine monophosphate + Hydrogen Ion + CL(15:1(9Z)/15:1(9Z)/18:1(11Z)/24:1(11Z)); catalyst: Cardiolipin synthase (CMP-forming) (CRD1); EC 2.7.8.41
10. CL(15:1(9Z)/15:1(9Z)/18:1(11Z)/24:1(11Z)) => CL(15:1(9Z)/15:1(9Z)/18:1(11Z)/24:1(11Z)) (the change is not specified)
11. CL(15:1(9Z)/15:1(9Z)/18:1(11Z)/24:1(11Z)) => 1-MLCL(0:0/16:0/16:0/16:0); catalyst: lipase Cldp1 (CENPK1137D_3078)
12. 1-MLCL(0:0/16:0/16:0/16:0) => 2-MLCL(16:0/16:0/16:0/0:0)
13. 2-MLCL(16:0/16:0/16:0/0:0) => 2-MLCL(16:0/16:0/16:0/0:0) (the change is not specified)
14. 2-MLCL(16:0/16:0/16:0/0:0) => CL(15:1(9Z)/15:1(9Z)/18:1(11Z)/24:1(11Z)); catalyst: transacylase Taz1p (CENPK1137D_1833)

Proteins:
Glycerol-3-phosphate O-acyltransferase 2 (GPT2, P36148); Glycerol-3-phosphate O-acyltransferase 1 (SCT1, P32784); acyl-CoA:lyso-phospholipid acyltransferase (ALE1, Q08548); Probable 1-acyl-sn-glycerol-3-phosphate acyltransferase (SLC1, P33333); Lipase 4 (TGL4, P36165); Lysophosphatidic acid:oleoyl-CoA acyltransferase 1 (LOA1, Q06508); Lipase 5 (TGL5, Q12043); CDP-diacylglycerol--glycerol-3-phosphate 3-phosphatidyltransferase (PGS1, P25578); Phosphatidate cytidylyltransferase, mitochondrial (TAM41, P53230); Phosphatidylglycerophosphatase GEP4, mitochondrial (GEP4, P38812); Protein UPS1, mitochondrial (UPS1, Q05776); Mitochondrial distribution and morphology protein 34 (MDM34, P53083); Phosphatidate cytidylyltransferase (CDS1, P38221); Mitochondrial distribution and morphology protein 35 (MDM35, O60200); Maintenance of mitochondrial morphology protein 1 (MMM1, P41800); Mitochondrial distribution and morphology protein 10 (MDM10, P18409); Mitochondrial distribution and morphology protein 12 (MDM12, Q92328); Cardiolipin synthase (CMP-forming) (CRD1, Q07560); lipase Cldp1 (CENPK1137D_3078, N1P9W4); transacylase Taz1p (CENPK1137D_1833, N1NWI7)

Metabolites:
(2E)-Hexadecenoyl-CoA; 1-MLCL(0:0/16:0/16:0/16:0); 1-palmitoylglycerol 3-phosphate; 2-MLCL(16:0/16:0/16:0/0:0); CDP-DG(15:1(9Z)/15:1(9Z)); CDP-DG(18:1(11Z)/24:1(11Z)); CL(15:1(9Z)/15:1(9Z)/18:1(11Z)/24:1(11Z)); Coenzyme A; Cytidine monophosphate; Cytidine triphosphate; Glycerol 3-phosphate; Glycerone phosphate; Hydrogen Ion; NADP; NADPH; PA(15:1(9Z)/15:1(9Z)); PG(15:1(9Z)/15:1(9Z)); PGP(15:1(9Z)/15:1(9Z)); Palmityl-CoA; Phosphate; Pyrophosphate; Water